Glycine, serine and threonine metabolism in an organism or community that the file does not name
Subsystem of genome5 (anttonalberdi/metadeep), a genome-scale metabolic model of an organism or community that the file does not name. It holds 3 reactions and 3 genes.
The model file names no subsystems; reactions are grouped by the subsystem or pathway that their identifiers have in BiGG, VMH, KEGG or MetaCyc, so a group may be only a fragment of its pathway.

reaction | equation | compartment | EC | gene rule | PMID
tryptophan synthase | (1S,2R)-1-C-(indol-3-yl)glycerol 3-phosphate + L-serine -> L-tryptophan + H2O + D-glyceraldehyde 3-phosphate | cytosol | - | NODE_23_length_161204_cov_13.972740_129 | -
L-3-phosphoserine phosphatase | L(or D)-O-phosphoserine + H2O + H+ -> D-or-L-serine + phosphate | cytosol | - | NODE_19_length_172691_cov_13.064089_8 | -
L-serine deaminase | L-serine -> pyruvate + ammonium | cytosol | - | NODE_2_length_382724_cov_13.584793_316 | -

Genes: NODE_23_length_161204_cov_13.972740_129, NODE_19_length_172691_cov_13.064089_8, NODE_2_length_382724_cov_13.584793_316